Organism: Mus musculus
Category: Metabolic
Propagated by homology from PW019059

## Reactions among these elements
1. Dihydroxyacetone phosphate + NADH => Glycerol 3-phosphate + NAD; catalysed by Glycerol-3-phosphate dehydrogenase [NAD(+)], cytoplasmic (Gpd1)
2. LysoPA(16:0/0:0) + Eicosapentaenoyl-CoA => Coenzyme A + PA(16:0/20:5(5Z,8Z,11Z,14Z,17Z)); catalysed by 1-Acyl-sn-glycerol-3-phosphate acyltransferase (Agpat2)
3. PA(16:0/20:5(5Z,8Z,11Z,14Z,17Z)) + Water => DG(16:0/20:5(5Z,8Z,11Z,14Z,17Z)/0:0) + Phosphate; catalysed by Phosphatidate phosphatase (Lpin1)
4. DG(16:0/20:5(5Z,8Z,11Z,14Z,17Z)/0:0) + γ-Linolenoyl-CoA => TG(16:0/20:5(5Z,8Z,11Z,14Z,17Z)/18:3(6Z,9Z,12Z)) + Coenzyme A; catalysed by Diacylglycerol O-acyltransferase

## Proteins
Glycerol-3-phosphate dehydrogenase [NAD(+)], cytoplasmic (Gpd1, P13707)

## Metabolites
Coenzyme A; DG(16:0/20:5(5Z,8Z,11Z,14Z,17Z)/0:0); Dihydroxyacetone phosphate; Eicosapentaenoyl-CoA; Glycerol 3-phosphate; Hydrogen Ion; LysoPA(16:0/0:0); NAD; NADH; PA(16:0/20:5(5Z,8Z,11Z,14Z,17Z)); Phosphate; TG(16:0/20:5(5Z,8Z,11Z,14Z,17Z)/18:3(6Z,9Z,12Z)); Water; γ-Linolenoyl-CoA

## Summary
A triglyceride (TG, triacylglycerol, TAG, or triacylglyceride) is an ester derived from glycerol and three fatty acids. Triglycerides are the main constituents of body fat in humans and other animals, as well as vegetable fat. They are also present in the blood to enable the bidirectional transference of adipose fat and blood glucose from the liver, and are a major component of human skin oils. (Wikipedia) De novo biosynthesis of triglycerides is also known as the phosphatidic acid pathway, and it is mainly associated with the liver and adipose tissue. All membrane-localized enzymes are coloured dark green in the image. First, dihydroxyacetone phosphate (or glycerone phosphate) from glycolysis is used by the cytosolic enzyme glycerol-3-phosphate dehydrogenase [NAD(+)] to synthesize sn-glycerol 3-phosphate. Second, the mitochondrial outer membrane enzyme glycerol-3-phosphate acyltransferase esterifies an acyl-group to the sn-1 position of sn-glycerol 3-phosphate to form 1-acyl-sn-glycerol 3-phosphate (lysophosphatidic acid or LPA). The next three steps are localized to the endoplasmic reticulum membrane. The enzyme 1-acyl-sn-glycerol-3-phosphate acyltransferase converts LPA into phosphatidic acid (1,2-diacyl-sn-glycerol 3-phosphate) by esterifying an acyl-group to the sn-2 position of the glycerol backbone. Next, magnesium-dependent phosphatidate phosphatase catalyzes the conversion of phosphatidic acid into diacylglycerol. Last, the enzyme diacylglycerol O-acyltransferase synthesizes triacylglycerol from diacylglycerol and a fatty acyl-CoA.

Pathway: De Novo Triacylglycerol Biosynthesis TG(16:0/20:5(5Z,8Z,11Z,14Z,17Z)/18:3(6Z,9Z,12Z)) (PW134612)